Pathway: Metabolic pathways - Roseomonas marmotae (part 1 of 8)
KEGG pathway rmt01100
Organism: Roseomonas marmotae (Prokaryotes > Bacteria > Alphaproteobacteria > Roseomonas)
Derived from the reference map by orthology, which does not show that the pathway is active here.
Only part of this genome's gene assignments is listed here.
Class: Pathway map

## Fatty acid biosynthesis, elongation (module M00083, complete in this genome)
Step 1: Acetyl-[acyl-carrier protein] + Malonyl-[acyl-carrier protein] <=> Acetoacetyl-[acp]. Acetyl-[acyl-carrier protein] + Malonyl-[acyl-carrier protein] <=> Acetoacetyl-[acp] + CO2 + Acyl-carrier protein (R04355, EC 2.3.1.179). Catalysed by 3-oxoacyl-[acyl-carrier-protein] synthase II: fabF (IAI58_06875).
Step 2: Acetoacetyl-[acp] <=> (3R)-3-Hydroxybutanoyl-[acyl-carrier protein]. (3R)-3-Hydroxybutanoyl-[acyl-carrier protein] + NADP+ <=> Acetoacetyl-[acp] + NADPH + H+ (R04533, EC 1.1.1.100). Catalysed by 3-oxoacyl-[acyl-carrier protein] reductase: IAI58_03765, IAI58_04025, fabG (IAI58_06865), IAI58_08375, IAI58_09395, IAI58_18475, IAI58_19940, IAI58_20295, IAI58_22180.
Step 3: (3R)-3-Hydroxybutanoyl-[acyl-carrier protein] <=> But-2-enoyl-[acyl-carrier protein]. (3R)-3-Hydroxybutanoyl-[acyl-carrier protein] <=> But-2-enoyl-[acyl-carrier protein] + H2O (R04428, EC 4.2.1.59). Catalysed by 3-hydroxyacyl-[acyl-carrier-protein] dehydratase: fabZ (IAI58_09895).
Step 4: But-2-enoyl-[acyl-carrier protein] <=> Butyryl-[acp]. Butyryl-[acp] + NAD+ <=> But-2-enoyl-[acyl-carrier protein] + NADH + H+ (R04429, EC 1.3.1.9). Catalysed by enoyl-[acyl-carrier protein] reductase I: fabI (IAI58_15395); enoyl-[acyl-carrier protein] reductase II: IAI58_09635. Alternatively: Butyryl-[acp] + NADP+ <=> But-2-enoyl-[acyl-carrier protein] + NADPH + H+ (R04430, EC 1.3.1.10). Catalysed by enoyl-[acyl-carrier protein] reductase I: fabI.
Step 5: Butyryl-[acp] + Malonyl-[acyl-carrier protein] <=> 3-Oxohexanoyl-[acp]. Butyryl-[acp] + Malonyl-[acyl-carrier protein] <=> 3-Oxohexanoyl-[acp] + CO2 + Acyl-carrier protein (R04952, EC 2.3.1.179). Catalysed by 3-oxoacyl-[acyl-carrier-protein] synthase II: fabF.
Step 6: 3-Oxohexanoyl-[acp] <=> (3R)-3-Hydroxyhexanoyl-[acyl-carrier protein]. (3R)-3-Hydroxyhexanoyl-[acyl-carrier protein] + NADP+ <=> 3-Oxohexanoyl-[acp] + NADPH + H+ (R04953, EC 1.1.1.100). Catalysed by 3-oxoacyl-[acyl-carrier protein] reductase: IAI58_03765, IAI58_04025, fabG, IAI58_08375, IAI58_09395, IAI58_18475, IAI58_19940, IAI58_20295, IAI58_22180.
Step 7: (3R)-3-Hydroxyhexanoyl-[acyl-carrier protein] <=> trans-Hex-2-enoyl-[acp]. (3R)-3-Hydroxyhexanoyl-[acyl-carrier protein] <=> trans-Hex-2-enoyl-[acp] + H2O (R04954, EC 4.2.1.59). Catalysed by 3-hydroxyacyl-[acyl-carrier-protein] dehydratase: fabZ.
Step 8: trans-Hex-2-enoyl-[acp] <=> Hexanoyl-[acp]. Hexanoyl-[acp] + NAD+ <=> trans-Hex-2-enoyl-[acp] + NADH + H+ (R04955, EC 1.3.1.9). Catalysed by enoyl-[acyl-carrier protein] reductase I: fabI; enoyl-[acyl-carrier protein] reductase II: IAI58_09635. Alternatively: Hexanoyl-[acp] + NADP+ <=> trans-Hex-2-enoyl-[acp] + NADPH + H+ (R04956, EC 1.3.1.10). Catalysed by enoyl-[acyl-carrier protein] reductase I: fabI.
Step 9: Hexanoyl-[acp] + Malonyl-[acyl-carrier protein] <=> 3-Oxooctanoyl-[acp]. Hexanoyl-[acp] + Malonyl-[acyl-carrier protein] <=> 3-Oxooctanoyl-[acp] + CO2 + Acyl-carrier protein (R04957, EC 2.3.1.179). Catalysed by 3-oxoacyl-[acyl-carrier-protein] synthase II: fabF.
Step 10: 3-Oxooctanoyl-[acp] <=> (3R)-3-Hydroxyoctanoyl-[acyl-carrier protein]. (3R)-3-Hydroxyoctanoyl-[acyl-carrier protein] + NADP+ <=> 3-Oxooctanoyl-[acp] + NADPH + H+ (R04536, EC 1.1.1.100). Catalysed by 3-oxoacyl-[acyl-carrier protein] reductase: IAI58_03765, IAI58_04025, fabG, IAI58_08375, IAI58_09395, IAI58_18475, IAI58_19940, IAI58_20295, IAI58_22180.
Step 11: (3R)-3-Hydroxyoctanoyl-[acyl-carrier protein] <=> trans-Oct-2-enoyl-[acp]. (3R)-3-Hydroxyoctanoyl-[acyl-carrier protein] <=> trans-Oct-2-enoyl-[acp] + H2O (R04537, EC 4.2.1.59). Catalysed by 3-hydroxyacyl-[acyl-carrier-protein] dehydratase: fabZ.
Step 12: trans-Oct-2-enoyl-[acp] <=> Octanoyl-[acp]. Octanoyl-[acp] + NAD+ <=> trans-Oct-2-enoyl-[acp] + NADH + H+ (R04958, EC 1.3.1.9). Catalysed by enoyl-[acyl-carrier protein] reductase I: fabI; enoyl-[acyl-carrier protein] reductase II: IAI58_09635. Alternatively: Octanoyl-[acp] + NADP+ <=> trans-Oct-2-enoyl-[acp] + NADPH + H+ (R04959, EC 1.3.1.10). Catalysed by enoyl-[acyl-carrier protein] reductase I: fabI.
Step 13: Octanoyl-[acp] + Malonyl-[acyl-carrier protein] <=> 3-Oxodecanoyl-[acp]. Octanoyl-[acp] + Malonyl-[acyl-carrier protein] <=> 3-Oxodecanoyl-[acp] + CO2 + Acyl-carrier protein (R04960, EC 2.3.1.179). Catalysed by 3-oxoacyl-[acyl-carrier-protein] synthase II: fabF.
Step 14: 3-Oxodecanoyl-[acp] <=> (3R)-3-Hydroxydecanoyl-[acyl-carrier protein]. (3R)-3-Hydroxydecanoyl-[acyl-carrier protein] + NADP+ <=> 3-Oxodecanoyl-[acp] + NADPH (R04534, EC 1.1.1.100). Catalysed by 3-oxoacyl-[acyl-carrier protein] reductase: IAI58_03765, IAI58_04025, fabG, IAI58_08375, IAI58_09395, IAI58_18475, IAI58_19940, IAI58_20295, IAI58_22180.
Step 15: (3R)-3-Hydroxydecanoyl-[acyl-carrier protein] <=> trans-Dec-2-enoyl-[acp]. (3R)-3-Hydroxydecanoyl-[acyl-carrier protein] <=> trans-Dec-2-enoyl-[acp] + H2O (R04535, EC 4.2.1.59). Catalysed by 3-hydroxyacyl-[acyl-carrier-protein] dehydratase: fabZ.
Step 16: trans-Dec-2-enoyl-[acp] <=> Decanoyl-[acp]. Decanoyl-[acp] + NAD+ <=> trans-Dec-2-enoyl-[acp] + NADH + H+ (R04961, EC 1.3.1.9). Catalysed by enoyl-[acyl-carrier protein] reductase I: fabI; enoyl-[acyl-carrier protein] reductase II: IAI58_09635. Alternatively: Decanoyl-[acp] + NADP+ <=> trans-Dec-2-enoyl-[acp] + NADPH + H+ (R04962, EC 1.3.1.10). Catalysed by enoyl-[acyl-carrier protein] reductase I: fabI.
Step 17: Decanoyl-[acp] + Malonyl-[acyl-carrier protein] <=> 3-Oxododecanoyl-[acp]. Decanoyl-[acp] + Malonyl-[acyl-carrier protein] <=> 3-Oxododecanoyl-[acp] + CO2 + Acyl-carrier protein (R04963, EC 2.3.1.179). Catalysed by 3-oxoacyl-[acyl-carrier-protein] synthase II: fabF.
Step 18: 3-Oxododecanoyl-[acp] <=> (3R)-3-Hydroxydodecanoyl-[acyl-carrier protein]. (3R)-3-Hydroxydodecanoyl-[acyl-carrier protein] + NADP+ <=> 3-Oxododecanoyl-[acp] + NADPH + H+ (R04964, EC 1.1.1.100). Catalysed by 3-oxoacyl-[acyl-carrier protein] reductase: IAI58_03765, IAI58_04025, fabG, IAI58_08375, IAI58_09395, IAI58_18475, IAI58_19940, IAI58_20295, IAI58_22180.
Step 19: (3R)-3-Hydroxydodecanoyl-[acyl-carrier protein] <=> trans-Dodec-2-enoyl-[acp]. (3R)-3-Hydroxydodecanoyl-[acyl-carrier protein] <=> trans-Dodec-2-enoyl-[acp] + H2O (R04965, EC 4.2.1.59). Catalysed by 3-hydroxyacyl-[acyl-carrier-protein] dehydratase: fabZ.
Step 20: trans-Dodec-2-enoyl-[acp] <=> Dodecanoyl-[acyl-carrier protein]. Dodecanoyl-[acyl-carrier protein] + NAD+ <=> trans-Dodec-2-enoyl-[acp] + NADH + H+ (R04724, EC 1.3.1.9). Catalysed by enoyl-[acyl-carrier protein] reductase I: fabI; enoyl-[acyl-carrier protein] reductase II: IAI58_09635. Alternatively: Dodecanoyl-[acyl-carrier protein] + NADP+ <=> trans-Dodec-2-enoyl-[acp] + NADPH + H+ (R04725, EC 1.3.1.10). Catalysed by enoyl-[acyl-carrier protein] reductase I: fabI.
Step 21: Dodecanoyl-[acyl-carrier protein] + Malonyl-[acyl-carrier protein] <=> 3-Oxotetradecanoyl-[acp]. Dodecanoyl-[acyl-carrier protein] + Malonyl-[acyl-carrier protein] <=> 3-Oxotetradecanoyl-[acp] + CO2 + Acyl-carrier protein (R04726, EC 2.3.1.179). Catalysed by 3-oxoacyl-[acyl-carrier-protein] synthase II: fabF.
Step 22: 3-Oxotetradecanoyl-[acp] <=> (3R)-3-Hydroxytetradecanoyl-[acyl-carrier protein]. (3R)-3-Hydroxytetradecanoyl-[acyl-carrier protein] + NADP+ <=> 3-Oxotetradecanoyl-[acp] + NADPH + H+ (R04566, EC 1.1.1.100). Catalysed by 3-oxoacyl-[acyl-carrier protein] reductase: IAI58_03765, IAI58_04025, fabG, IAI58_08375, IAI58_09395, IAI58_18475, IAI58_19940, IAI58_20295, IAI58_22180.
Step 23: (3R)-3-Hydroxytetradecanoyl-[acyl-carrier protein] <=> trans-Tetradec-2-enoyl-[acp]. (3R)-3-Hydroxytetradecanoyl-[acyl-carrier protein] <=> trans-Tetradec-2-enoyl-[acp] + H2O (R04568, EC 4.2.1.59). Catalysed by 3-hydroxyacyl-[acyl-carrier-protein] dehydratase: fabZ.
Step 24: trans-Tetradec-2-enoyl-[acp] <=> Tetradecanoyl-[acp]. Tetradecanoyl-[acp] + NAD+ <=> trans-Tetradec-2-enoyl-[acp] + NADH + H+ (R04966, EC 1.3.1.9). Catalysed by enoyl-[acyl-carrier protein] reductase I: fabI; enoyl-[acyl-carrier protein] reductase II: IAI58_09635. Alternatively: Tetradecanoyl-[acp] + NADP+ <=> trans-Tetradec-2-enoyl-[acp] + NADPH + H+ (R04967, EC 1.3.1.10). Catalysed by enoyl-[acyl-carrier protein] reductase I: fabI.
Step 25: Tetradecanoyl-[acp] + Malonyl-[acyl-carrier protein] <=> 3-Oxohexadecanoyl-[acp]. Tetradecanoyl-[acp] + Malonyl-[acyl-carrier protein] <=> 3-Oxohexadecanoyl-[acp] + CO2 + Acyl-carrier protein (R04968, EC 2.3.1.179). Catalysed by 3-oxoacyl-[acyl-carrier-protein] synthase II: fabF.
Step 26: 3-Oxohexadecanoyl-[acp] <=> (3R)-3-Hydroxypalmitoyl-[acyl-carrier protein]. (3R)-3-Hydroxypalmitoyl-[acyl-carrier protein] + NADP+ <=> 3-Oxohexadecanoyl-[acp] + NADPH + H+ (R04543, EC 1.1.1.100). Catalysed by 3-oxoacyl-[acyl-carrier protein] reductase: IAI58_03765, IAI58_04025, fabG, IAI58_08375, IAI58_09395, IAI58_18475, IAI58_19940, IAI58_20295, IAI58_22180.
Step 27: (3R)-3-Hydroxypalmitoyl-[acyl-carrier protein] <=> trans-Hexadec-2-enoyl-[acp]. (3R)-3-Hydroxypalmitoyl-[acyl-carrier protein] <=> trans-Hexadec-2-enoyl-[acp] + H2O (R04544, EC 4.2.1.59). Catalysed by 3-hydroxyacyl-[acyl-carrier-protein] dehydratase: fabZ.
Step 28: trans-Hexadec-2-enoyl-[acp] <=> Hexadecanoyl-[acp]. Hexadecanoyl-[acp] + NAD+ <=> trans-Hexadec-2-enoyl-[acp] + NADH + H+ (R04969, EC 1.3.1.9). Catalysed by enoyl-[acyl-carrier protein] reductase I: fabI; enoyl-[acyl-carrier protein] reductase II: IAI58_09635. Alternatively: Hexadecanoyl-[acp] + NADP+ <=> trans-Hexadec-2-enoyl-[acp] + NADPH + H+ (R04970, EC 1.3.1.10). Catalysed by enoyl-[acyl-carrier protein] reductase I: fabI.

## Citrate cycle (TCA cycle, Krebs cycle) (module M00009, complete in this genome)
Step 1: Acetyl-CoA + Oxaloacetate <=> Citrate. Citrate + CoA <=> Acetyl-CoA + H2O + Oxaloacetate (R00351, EC 2.3.3.1, 2.3.3.5). Catalysed by citrate synthase: gltA (IAI58_09750); 2-methylcitrate synthase: prpC (IAI58_00880).
Step 2: Citrate <=> Isocitrate. Citrate <=> cis-Aconitate + H2O (R01325, EC 4.2.1.3). Catalysed by aconitate hydratase: acnA (IAI58_07605). Then: Isocitrate <=> cis-Aconitate + H2O (R01900, EC 4.2.1.3). Catalysed by aconitate hydratase: acnA. Alternatively: Citrate <=> Isocitrate (R01324, EC 4.2.1.3). Catalysed by aconitate hydratase: acnA.
Step 3: Isocitrate <=> 2-Oxoglutarate. Isocitrate + NADP+ <=> Oxalosuccinate + NADPH + H+ (R01899, EC 1.1.1.42). Catalysed by isocitrate dehydrogenase: IAI58_10605. Then: Oxalosuccinate <=> 2-Oxoglutarate + CO2 (R00268, EC 1.1.1.42). Catalysed by isocitrate dehydrogenase: IAI58_10605. Alternatively: Isocitrate + NADP+ <=> 2-Oxoglutarate + CO2 + NADPH + H+ (R00267, EC 1.1.1.42). Catalysed by isocitrate dehydrogenase: IAI58_10605.
Step 4: 2-Oxoglutarate + Enzyme N6-(lipoyl)lysine => [Dihydrolipoyllysine-residue succinyltransferase] S-succinyldihydrolipoyllysine. 2-Oxoglutarate + Thiamin diphosphate <=> 3-Carboxy-1-hydroxypropyl-ThPP + CO2 (R00621, EC 1.2.4.2). Catalysed by 2-oxoglutarate dehydrogenase E1 component: IAI58_05665. Then: 3-Carboxy-1-hydroxypropyl-ThPP + Enzyme N6-(lipoyl)lysine <=> [Dihydrolipoyllysine-residue succinyltransferase] S-succinyldihydrolipoyllysine + Thiamin diphosphate (R03316, EC 1.2.4.2). Catalysed by 2-oxoglutarate dehydrogenase E1 component: IAI58_05665. Alternatively: 2-Oxoglutarate + Enzyme N6-(lipoyl)lysine <=> [Dihydrolipoyllysine-residue succinyltransferase] S-succinyldihydrolipoyllysine + CO2 (R01700, EC 1.2.4.2). Catalysed by 2-oxoglutarate dehydrogenase E1 component: IAI58_05665.
Step 5: [Dihydrolipoyllysine-residue succinyltransferase] S-succinyldihydrolipoyllysine => Succinyl-CoA + Enzyme N6-(dihydrolipoyl)lysine. Succinyl-CoA + Enzyme N6-(dihydrolipoyl)lysine <=> CoA + [Dihydrolipoyllysine-residue succinyltransferase] S-succinyldihydrolipoyllysine (R02570, EC 2.3.1.61). Catalysed by 2-oxoglutarate dehydrogenase E2 component (dihydrolipoamide succinyltransferase): odhB (IAI58_05670), IAI58_14675.
Step 6: Enzyme N6-(dihydrolipoyl)lysine <=> Enzyme N6-(lipoyl)lysine. Enzyme N6-(dihydrolipoyl)lysine + NAD+ <=> Enzyme N6-(lipoyl)lysine + NADH + H+ (R07618, EC 1.8.1.4). Catalysed by dihydrolipoyl dehydrogenase: IAI58_05680, lpdA (IAI58_10475).
Step 7: Succinyl-CoA <=> Succinate. ATP + Succinate + CoA <=> ADP + Orthophosphate + Succinyl-CoA (R00405, EC 6.2.1.5). Catalysed by succinyl-CoA synthetase alpha subunit: sucD (IAI58_05660); succinyl-CoA synthetase beta subunit: sucC (IAI58_05655). Alternatively: Succinyl-CoA + Acetate <=> Acetyl-CoA + Succinate (R10343, EC 2.8.3.18). Catalysed by succinyl-CoA:acetate CoA-transferase: IAI58_20550.
Step 8: Succinate <=> Fumarate. Quinone + Succinate <=> Hydroquinone + Fumarate (R02164, EC 1.3.5.1). Catalysed by succinate dehydrogenase flavoprotein subunit: IAI58_05625; succinate dehydrogenase iron-sulfur subunit: IAI58_05630; succinate dehydrogenase cytochrome b subunit: sdhC (IAI58_05615); succinate dehydrogenase membrane anchor subunit: sdhD (IAI58_05620).
Step 9: Fumarate <=> (S)-Malate. (S)-Malate <=> Fumarate + H2O (R01082, EC 4.2.1.2). Catalysed by fumarate hydratase, class I: IAI58_08845; fumarate hydratase subunit alpha: IAI58_17710; fumarate hydratase subunit beta: IAI58_17715; fumarate hydratase, class II: IAI58_08825.
Step 10: (S)-Malate <=> Oxaloacetate. (S)-Malate + NAD+ <=> Oxaloacetate + NADH + H+ (R00342, EC 1.1.1.37). Catalysed by malate dehydrogenase: mdh (IAI58_05650).

## Valine/isoleucine biosynthesis, pyruvate => valine / 2-oxobutanoate => isoleucine (module M00019, complete in this genome)
Step 1: Pyruvate <=> (S)-2-Acetolactate. (S)-2-Acetolactate + CO2 <=> 2 Pyruvate (R00226, EC 2.2.1.6). Catalysed by acetolactate synthase I/II/III large subunit: IAI58_00870, IAI58_08925, IAI58_10630, IAI58_18450; acetolactate synthase I/III small subunit: ilvN (IAI58_08930).
Step 2: (S)-2-Acetolactate <=> 3-Hydroxy-3-methyl-2-oxobutanoic acid (R05071, EC 1.1.1.86). Catalysed by ketol-acid reductoisomerase: ilvC (IAI58_08935).
Step 3: 3-Hydroxy-3-methyl-2-oxobutanoic acid => (R)-2,3-Dihydroxy-3-methylbutanoate. (R)-2,3-Dihydroxy-3-methylbutanoate + NADP+ <=> 3-Hydroxy-3-methyl-2-oxobutanoic acid + NADPH + H+ (R04440, EC 1.1.1.86). Catalysed by ketol-acid reductoisomerase: ilvC.
  Alternative to steps 2-3: (S)-2-Acetolactate => (R)-2,3-Dihydroxy-3-methylbutanoate. (R)-2,3-Dihydroxy-3-methylbutanoate + NADP+ <=> (S)-2-Acetolactate + NADPH + H+ (R04439, EC 1.1.1.86). Catalysed by ketol-acid reductoisomerase: ilvC.
Step 4: (R)-2,3-Dihydroxy-3-methylbutanoate <=> 3-Methyl-2-oxobutanoic acid. (R)-2,3-Dihydroxy-3-methylbutanoate <=> 3-Methyl-2-oxobutanoic acid + H2O (R04441, EC 4.2.1.9). Catalysed by dihydroxy-acid dehydratase: ilvD (IAI58_11065), ilvD (IAI58_13570).
Step 5: 3-Methyl-2-oxobutanoic acid <=> L-Valine. L-Valine + 2-Oxoglutarate <=> 3-Methyl-2-oxobutanoic acid + L-Glutamate (R01214, EC 2.6.1.42). Catalysed by branched-chain amino acid aminotransferase: IAI58_00380, IAI58_09200.
Step 6: New starting compound: 2-Oxobutanoate <=> (S)-2-Aceto-2-hydroxybutanoate. Pyruvate + 2-Oxobutanoate <=> (S)-2-Aceto-2-hydroxybutanoate + CO2 (R08648, EC 2.2.1.6). Catalysed by acetolactate synthase I/II/III large subunit: IAI58_00870, IAI58_08925, IAI58_10630, IAI58_18450; acetolactate synthase I/III small subunit: ilvN.
Step 7: (S)-2-Aceto-2-hydroxybutanoate <=> (R)-3-Hydroxy-3-methyl-2-oxopentanoate (R05069, EC 1.1.1.86). Catalysed by ketol-acid reductoisomerase: ilvC.
Step 8: (R)-3-Hydroxy-3-methyl-2-oxopentanoate => (R)-2,3-Dihydroxy-3-methylpentanoate. (R)-2,3-Dihydroxy-3-methylpentanoate + NADP+ <=> (R)-3-Hydroxy-3-methyl-2-oxopentanoate + NADPH + H+ (R05068, EC 1.1.1.86). Catalysed by ketol-acid reductoisomerase: ilvC.
Step 9: (R)-2,3-Dihydroxy-3-methylpentanoate <=> (S)-3-Methyl-2-oxopentanoic acid. (R)-2,3-Dihydroxy-3-methylpentanoate <=> (S)-3-Methyl-2-oxopentanoic acid + H2O (R05070, EC 4.2.1.9). Catalysed by dihydroxy-acid dehydratase: ilvD.
Step 10: (S)-3-Methyl-2-oxopentanoic acid <=> L-Isoleucine. L-Isoleucine + 2-Oxoglutarate <=> (S)-3-Methyl-2-oxopentanoic acid + L-Glutamate (R02199, EC 2.6.1.42). Catalysed by branched-chain amino acid aminotransferase: IAI58_00380, IAI58_09200.

## De novo purine biosynthesis, PRPP + glutamine => IMP (module M00048, complete in this genome)
Step 1: 5-Phospho-alpha-D-ribose 1-diphosphate + L-Glutamine <=> 5-Phosphoribosylamine. 5-Phosphoribosylamine + Diphosphate + L-Glutamate <=> L-Glutamine + 5-Phospho-alpha-D-ribose 1-diphosphate + H2O (R01072, EC 2.4.2.14). Catalysed by amidophosphoribosyltransferase: IAI58_06785.
Step 2: 5-Phosphoribosylamine <=> 5'-Phosphoribosylglycinamide. ATP + 5-Phosphoribosylamine + Glycine <=> ADP + Orthophosphate + 5'-Phosphoribosylglycinamide (R04144, EC 6.3.4.13). Catalysed by phosphoribosylamine---glycine ligase: purD (IAI58_05915).
Step 3: 5'-Phosphoribosylglycinamide <=> 5'-Phosphoribosyl-N-formylglycinamide. 10-Formyltetrahydrofolate + 5'-Phosphoribosylglycinamide <=> Tetrahydrofolate + 5'-Phosphoribosyl-N-formylglycinamide (R04325, EC 2.1.2.2). Catalysed by phosphoribosylglycinamide formyltransferase 1: IAI58_01680.
Step 4: 5'-Phosphoribosyl-N-formylglycinamide <=> 2-(Formamido)-N1-(5'-phosphoribosyl)acetamidine. ATP + 5'-Phosphoribosyl-N-formylglycinamide + L-Glutamine + H2O <=> ADP + Orthophosphate + 2-(Formamido)-N1-(5'-phosphoribosyl)acetamidine + L-Glutamate (R04463, EC 6.3.5.3). Catalysed by phosphoribosylformylglycinamidine synthase subunit PurS: purS (IAI58_00530); phosphoribosylformylglycinamidine synthase subunit PurQ / glutaminase: purQ (IAI58_00545); phosphoribosylformylglycinamidine synthase subunit PurL: purL (IAI58_00580).
Step 5: 2-(Formamido)-N1-(5'-phosphoribosyl)acetamidine <=> Aminoimidazole ribotide. ATP + 2-(Formamido)-N1-(5'-phosphoribosyl)acetamidine <=> ADP + Orthophosphate + Aminoimidazole ribotide (R04208, EC 6.3.3.1). Catalysed by phosphoribosylformylglycinamidine cyclo-ligase: IAI58_01685.
Step 6: Aminoimidazole ribotide <=> 5-Carboxyamino-1-(5-phospho-D-ribosyl)imidazole. ATP + Aminoimidazole ribotide + HCO3- <=> ADP + Orthophosphate + 5-Carboxyamino-1-(5-phospho-D-ribosyl)imidazole (R07404, EC 6.3.4.18). Catalysed by 5-(carboxyamino)imidazole ribonucleotide synthase: IAI58_16420.
Step 7: 5-Carboxyamino-1-(5-phospho-D-ribosyl)imidazole <=> 1-(5-Phospho-D-ribosyl)-5-amino-4-imidazolecarboxylate (R07405, EC 5.4.99.18). Catalysed by 5-(carboxyamino)imidazole ribonucleotide mutase: purE (IAI58_16415).
Step 8: 1-(5-Phospho-D-ribosyl)-5-amino-4-imidazolecarboxylate <=> 1-(5'-Phosphoribosyl)-5-amino-4-(N-succinocarboxamide)-imidazole. ATP + 1-(5-Phospho-D-ribosyl)-5-amino-4-imidazolecarboxylate + L-Aspartate <=> ADP + Orthophosphate + 1-(5'-Phosphoribosyl)-5-amino-4-(N-succinocarboxamide)-imidazole (R04591, EC 6.3.2.6). Catalysed by phosphoribosylaminoimidazole-succinocarboxamide synthase: IAI58_00525.
Step 9: 1-(5'-Phosphoribosyl)-5-amino-4-(N-succinocarboxamide)-imidazole <=> 1-(5'-Phosphoribosyl)-5-amino-4-imidazolecarboxamide. 1-(5'-Phosphoribosyl)-5-amino-4-(N-succinocarboxamide)-imidazole <=> Fumarate + 1-(5'-Phosphoribosyl)-5-amino-4-imidazolecarboxamide (R04559, EC 4.3.2.2). Catalysed by adenylosuccinate lyase: IAI58_14405.
Step 10: 1-(5'-Phosphoribosyl)-5-amino-4-imidazolecarboxamide <=> 1-(5'-Phosphoribosyl)-5-formamido-4-imidazolecarboxamide. 10-Formyltetrahydrofolate + 1-(5'-Phosphoribosyl)-5-amino-4-imidazolecarboxamide <=> Tetrahydrofolate + 1-(5'-Phosphoribosyl)-5-formamido-4-imidazolecarboxamide (R04560, EC 2.1.2.3). Catalysed by phosphoribosylaminoimidazolecarboxamide formyltransferase / IMP cyclohydrolase: purH (IAI58_00350).
Step 11: 1-(5'-Phosphoribosyl)-5-formamido-4-imidazolecarboxamide <=> IMP. IMP + H2O <=> 1-(5'-Phosphoribosyl)-5-formamido-4-imidazolecarboxamide (R01127, EC 3.5.4.10). Catalysed by phosphoribosylaminoimidazolecarboxamide formyltransferase / IMP cyclohydrolase: purH.

## Histidine biosynthesis, PRPP => histidine (module M00026, complete in this genome)
Step 1: 5-Phospho-alpha-D-ribose 1-diphosphate <=> 1-(5-Phospho-D-ribosyl)-ATP. 1-(5-Phospho-D-ribosyl)-ATP + Diphosphate <=> ATP + 5-Phospho-alpha-D-ribose 1-diphosphate (R01071, EC 2.4.2.17). Catalysed by ATP phosphoribosyltransferase: IAI58_07775.
Step 2: 1-(5-Phospho-D-ribosyl)-ATP <=> Phosphoribosyl-AMP. 1-(5-Phospho-D-ribosyl)-ATP + H2O <=> Phosphoribosyl-AMP + Diphosphate (R04035, EC 3.6.1.31). Catalysed by phosphoribosyl-ATP pyrophosphohydrolase: IAI58_16695.
Step 3: Phosphoribosyl-AMP <=> 5-(5-Phospho-D-ribosylaminoformimino)-1-(5-phosphoribosyl)-imidazole-4-carboxamide. Phosphoribosyl-AMP + H2O <=> 5-(5-Phospho-D-ribosylaminoformimino)-1-(5-phosphoribosyl)-imidazole-4-carboxamide (R04037, EC 3.5.4.19). Catalysed by phosphoribosyl-AMP cyclohydrolase: hisI (IAI58_14065).
Step 4: 5-(5-Phospho-D-ribosylaminoformimino)-1-(5-phosphoribosyl)-imidazole-4-carboxamide <=> N-(5'-Phospho-D-1'-ribulosylformimino)-5-amino-1-(5''-phospho-D-ribosyl)-4-imidazolecarboxamide (R04640, EC 5.3.1.16). Catalysed by phosphoribosylformimino-5-aminoimidazole carboxamide ribotide isomerase: hisA (IAI58_02785).
Step 5: N-(5'-Phospho-D-1'-ribulosylformimino)-5-amino-1-(5''-phospho-D-ribosyl)-4-imidazolecarboxamide <=> D-erythro-1-(Imidazol-4-yl)glycerol 3-phosphate. N-(5'-Phospho-D-1'-ribulosylformimino)-5-amino-1-(5''-phospho-D-ribosyl)-4-imidazolecarboxamide + L-Glutamine <=> D-erythro-1-(Imidazol-4-yl)glycerol 3-phosphate + 1-(5'-Phosphoribosyl)-5-amino-4-imidazolecarboxamide + L-Glutamate (R04558, EC 4.3.2.10). Catalysed by imidazole glycerol-phosphate synthase subunit HisF: hisF (IAI58_16690); imidazole glycerol-phosphate synthase subunit HisH: hisH (IAI58_02775).
Step 6: D-erythro-1-(Imidazol-4-yl)glycerol 3-phosphate <=> 3-(Imidazol-4-yl)-2-oxopropyl phosphate. D-erythro-1-(Imidazol-4-yl)glycerol 3-phosphate <=> 3-(Imidazol-4-yl)-2-oxopropyl phosphate + H2O (R03457, EC 4.2.1.19). Catalysed by imidazoleglycerol-phosphate dehydratase: hisB (IAI58_02765).
Step 7: 3-(Imidazol-4-yl)-2-oxopropyl phosphate <=> L-Histidinol phosphate. L-Histidinol phosphate + 2-Oxoglutarate <=> 3-(Imidazol-4-yl)-2-oxopropyl phosphate + L-Glutamate (R03243, EC 2.6.1.9). Catalysed by histidinol-phosphate aminotransferase: IAI58_06630.
Step 8: L-Histidinol phosphate <=> L-Histidinol. L-Histidinol phosphate + H2O <=> L-Histidinol + Orthophosphate (R03013, EC 3.1.3.15). Catalysed by histidinol-phosphatase: hisN (IAI58_01720).
Step 9: L-Histidinol <=> L-Histidinal. L-Histidinol + NAD+ <=> L-Histidinal + NADH + H+ (R03012, EC 1.1.1.23). Catalysed by histidinol dehydrogenase: hisD (IAI58_07770).
Step 10: L-Histidinal <=> L-Histidine. L-Histidinal + H2O + NAD+ <=> L-Histidine + NADH + H+ (R01163, EC 1.1.1.23). Catalysed by histidinol dehydrogenase: hisD.

## Glycolysis (Embden-Meyerhof pathway), glucose => pyruvate (module M00001, complete in this genome)
Step 1: alpha-D-Glucose <=> alpha-D-Glucose 6-phosphate. ATP + alpha-D-Glucose <=> ADP + alpha-D-Glucose 6-phosphate (R01786, EC 2.7.1.2). Catalysed by glucokinase: glk (IAI58_20480).
Step 2: alpha-D-Glucose 6-phosphate <=> D-Fructose 6-phosphate (R13199, EC 5.3.1.9). Catalysed by glucose-6-phosphate isomerase: pgi (IAI58_06315).
Step 3: D-Fructose 6-phosphate <=> D-Fructose 1,6-bisphosphate. ATP + D-Fructose 6-phosphate <=> ADP + D-Fructose 1,6-bisphosphate (R00756, EC 2.7.1.11). Catalysed by 6-phosphofructokinase 2: IAI58_02055, IAI58_20485.
Step 4: D-Fructose 1,6-bisphosphate <=> Glycerone phosphate + D-Glyceraldehyde 3-phosphate (R01068, EC 4.1.2.13). Catalysed by fructose-bisphosphate aldolase, class II: fbaA (IAI58_21605); fructose-bisphosphate aldolase, class I: IAI58_12070.
Step 5: Glycerone phosphate <=> D-Glyceraldehyde 3-phosphate. D-Glyceraldehyde 3-phosphate <=> Glycerone phosphate (R01015, EC 5.3.1.1). Catalysed by triosephosphate isomerase (TIM): IAI58_10445.
Step 6: D-Glyceraldehyde 3-phosphate <=> 3-Phospho-D-glyceroyl phosphate. D-Glyceraldehyde 3-phosphate + Orthophosphate + NAD+ <=> 3-Phospho-D-glyceroyl phosphate + NADH + H+ (R01061, EC 1.2.1.12). Catalysed by glyceraldehyde 3-phosphate dehydrogenase (phosphorylating): gap (IAI58_11820).
Step 7: 3-Phospho-D-glyceroyl phosphate <=> 3-Phospho-D-glycerate. ATP + 3-Phospho-D-glycerate <=> ADP + 3-Phospho-D-glyceroyl phosphate (R01512, EC 2.7.2.3). Catalysed by phosphoglycerate kinase: IAI58_11825.
Step 8: 3-Phospho-D-glycerate <=> 2-Phospho-D-glycerate. 2-Phospho-D-glycerate <=> 3-Phospho-D-glycerate (R01518, EC 5.4.2.11, 5.4.2.12). Catalysed by 2,3-bisphosphoglycerate-independent phosphoglycerate mutase: IAI58_14840; 2,3-bisphosphoglycerate-dependent phosphoglycerate mutase: IAI58_14465.
Step 9: 2-Phospho-D-glycerate <=> Phosphoenolpyruvate. 2-Phospho-D-glycerate <=> Phosphoenolpyruvate + H2O (R00658, EC 4.2.1.11). Catalysed by enolase 1/2/3: eno (IAI58_09975).
Step 10: Phosphoenolpyruvate <=> Pyruvate. ATP + Pyruvate <=> ADP + Phosphoenolpyruvate (R00200, EC 2.7.1.40). Catalysed by pyruvate kinase: pyk (IAI58_09190).

## Lysine biosynthesis, succinyl-DAP pathway, aspartate => lysine (module M00016, complete in this genome)
Step 1: L-Aspartate <=> 4-Phospho-L-aspartate. ATP + L-Aspartate <=> ADP + 4-Phospho-L-aspartate (R00480, EC 2.7.2.4). Catalysed by aspartate kinase: IAI58_09630.
Step 2: 4-Phospho-L-aspartate <=> L-Aspartate 4-semialdehyde. L-Aspartate 4-semialdehyde + Orthophosphate + NADP+ <=> 4-Phospho-L-aspartate + NADPH + H+ (R02291, EC 1.2.1.11). Catalysed by aspartate-semialdehyde dehydrogenase: IAI58_05605, IAI58_07110.
Step 3: L-Aspartate 4-semialdehyde <=> (2S,4S)-4-Hydroxy-2,3,4,5-tetrahydrodipicolinate. L-Aspartate 4-semialdehyde + Pyruvate <=> (2S,4S)-4-Hydroxy-2,3,4,5-tetrahydrodipicolinate + H2O (R10147, EC 4.3.3.7). Catalysed by 4-hydroxy-tetrahydrodipicolinate synthase: IAI58_02375, IAI58_10015, IAI58_10300.
Step 4: (2S,4S)-4-Hydroxy-2,3,4,5-tetrahydrodipicolinate <=> 2,3,4,5-Tetrahydrodipicolinate. 2,3,4,5-Tetrahydrodipicolinate + NAD+ + H2O <=> (2S,4S)-4-Hydroxy-2,3,4,5-tetrahydrodipicolinate + NADH + H+ (R04198, EC 1.17.1.8). Catalysed by 4-hydroxy-tetrahydrodipicolinate reductase: IAI58_01440. Alternatively: 2,3,4,5-Tetrahydrodipicolinate + NADP+ + H2O <=> (2S,4S)-4-Hydroxy-2,3,4,5-tetrahydrodipicolinate + NADPH + H+ (R04199, EC 1.17.1.8). Catalysed by 4-hydroxy-tetrahydrodipicolinate reductase: IAI58_01440.
Step 5: 2,3,4,5-Tetrahydrodipicolinate <=> N-Succinyl-2-L-amino-6-oxoheptanedioate. Succinyl-CoA + 2,3,4,5-Tetrahydrodipicolinate + H2O <=> CoA + N-Succinyl-2-L-amino-6-oxoheptanedioate (R04365, EC 2.3.1.117). Catalysed by 2,3,4,5-tetrahydropyridine-2,6-dicarboxylate N-succinyltransferase: dapD (IAI58_11735).
Step 6: N-Succinyl-2-L-amino-6-oxoheptanedioate <=> N-Succinyl-LL-2,6-diaminoheptanedioate. N-Succinyl-LL-2,6-diaminoheptanedioate + 2-Oxoglutarate <=> N-Succinyl-2-L-amino-6-oxoheptanedioate + L-Glutamate (R04475, EC 2.6.1.17). Catalysed by acetylornithine/N-succinyldiaminopimelate aminotransferase: IAI58_15075; N-succinyldiaminopimelate aminotransferase: IAI58_12350.
Step 7: N-Succinyl-LL-2,6-diaminoheptanedioate <=> LL-2,6-Diaminoheptanedioate. N-Succinyl-LL-2,6-diaminoheptanedioate + H2O <=> Succinate + LL-2,6-Diaminoheptanedioate (R02734, EC 3.5.1.18). Catalysed by succinyl-diaminopimelate desuccinylase: IAI58_10860, dapE (IAI58_11730).
Step 8: LL-2,6-Diaminoheptanedioate <=> meso-2,6-Diaminoheptanedioate (R02735, EC 5.1.1.7). Catalysed by diaminopimelate epimerase: IAI58_00745.
Step 9: meso-2,6-Diaminoheptanedioate <=> L-Lysine. meso-2,6-Diaminoheptanedioate <=> L-Lysine + CO2 (R00451, EC 4.1.1.20). Catalysed by diaminopimelate decarboxylase: lysA (IAI58_14275).

## Cobalamin biosynthesis, cobyrinate a,c-diamide => cobalamin (module M00122, complete in this genome)
Step 1: Cob(II)yrinate a,c diamide <=> Adenosyl cobyrinate a,c diamide. 2 ATP + 2 Cob(II)yrinate a,c diamide + [Reduced NADPH---hemoprotein reductase] <=> 2 Triphosphate + 2 Adenosyl cobyrinate a,c diamide + [Oxidized NADPH---hemoprotein reductase] (R12184, EC 2.5.1.17). Catalysed by cob(I)alamin adenosyltransferase: IAI58_04985; cob(I)alamin adenosyltransferase: cobO (IAI58_02665).
Step 2: Adenosyl cobyrinate a,c diamide <=> Adenosyl cobyrinate hexaamide. Adenosyl cobyrinate a,c diamide + 4 L-Glutamine + 4 ATP + 4 H2O <=> Adenosyl cobyrinate hexaamide + 4 L-Glutamate + 4 Orthophosphate + 4 ADP (R05225, EC 6.3.5.10). Catalysed by adenosylcobyric acid synthase: IAI58_02660.
Step 3: Adenosyl cobyrinate hexaamide <=> Adenosyl cobinamide. ATP + Adenosyl cobyrinate hexaamide + (R)-1-Aminopropan-2-ol <=> ADP + Orthophosphate + Adenosyl cobinamide (R07302, EC 6.3.1.10). Catalysed by adenosylcobinamide-phosphate synthase: cobD (IAI58_02630).
Step 4: Adenosyl cobinamide <=> Adenosyl cobinamide phosphate. Adenosyl cobinamide + ATP <=> Adenosyl cobinamide phosphate + ADP (R05221, EC 2.7.1.156). Catalysed by adenosylcobinamide kinase / adenosylcobinamide-phosphate guanylyltransferase: cobU (IAI58_02670). Alternatively: Adenosyl cobinamide + GTP <=> Adenosyl cobinamide phosphate + GDP (R06558, EC 2.7.1.156). Catalysed by adenosylcobinamide kinase / adenosylcobinamide-phosphate guanylyltransferase: cobU.
  Alternative to steps 3-4: Adenosyl cobyrinate hexaamide <=> Adenosyl cobinamide phosphate. Adenosyl cobyrinate hexaamide + D-1-Aminopropan-2-ol O-phosphate + ATP <=> Adenosyl cobinamide phosphate + ADP + Orthophosphate (R06529, EC 6.3.1.10). Catalysed by adenosylcobinamide-phosphate synthase: cobD.
Step 5: Adenosyl cobinamide phosphate <=> Adenosine-GDP-cobinamide. Adenosyl cobinamide phosphate + GTP <=> Adenosine-GDP-cobinamide + Diphosphate (R05222, EC 2.7.7.62). Catalysed by adenosylcobinamide kinase / adenosylcobinamide-phosphate guanylyltransferase: cobU.
Step 6: New starting compound: Dimethylbenzimidazole <=> N1-(5-Phospho-alpha-D-ribosyl)-5,6-dimethylbenzimidazole. Nicotinate D-ribonucleotide + Dimethylbenzimidazole <=> Nicotinate + N1-(5-Phospho-alpha-D-ribosyl)-5,6-dimethylbenzimidazole + H+ (R04148, EC 2.4.2.21). Catalysed by nicotinate-nucleotide--dimethylbenzimidazole phosphoribosyltransferase: cobT (IAI58_02745).
Step 7: N1-(5-Phospho-alpha-D-ribosyl)-5,6-dimethylbenzimidazole <=> alpha-Ribazole. N1-(5-Phospho-alpha-D-ribosyl)-5,6-dimethylbenzimidazole + H2O <=> alpha-Ribazole + Orthophosphate (R04594, EC 3.1.3.73). Catalysed by alpha-ribazole phosphatase: IAI58_15160.
Step 8: Adenosine-GDP-cobinamide + alpha-Ribazole <=> Cobamide coenzyme. Cobamide coenzyme + GMP <=> Adenosine-GDP-cobinamide + alpha-Ribazole (R05223, EC 2.7.8.26). Catalysed by adenosylcobinamide-GDP ribazoletransferase: cobS (IAI58_02750).
